378_genome (pavan-kumar-s/community_modelling): toluene degradation to benzoate
Organism: an organism or community that the file does not name
6 reactions and 2 genes.

1. 4-hydroxybenzaldehyde:NAD+ oxidoreductase, EC 1.2.1.28
   H2O + NAD + p-Hydroxybenzaldehyde <-> 2 H+ + NADH + 4-Hydroxybenzoate  (cytosol)
   Genes: NODE_1_2214912_2216345

2. Benzaldehyde:NAD+ oxidoreductase, EC 1.2.1.29
   H2O + NAD + Benzaldehyde <-> 2 H+ + NADH + Benzoate  (cytosol)
   Genes: NODE_1_2214897_2216339

3. p-Methylbenzaldehyde:NADP+ oxidoreductase, EC 1.2.1.28
   H2O + NADP + p-Tolualdehyde <-> 2 H+ + NADPH + Toluate  (cytosol)

4. rxn03934, EC 1.2.1.28
   H2O + NADP + o-Tolualdehyde <-> 2 H+ + NADPH + o-Toluate  (cytosol)

5. rxn03935, EC 1.2.1.28
   H2O + NADP + m-Tolualdehyde <-> 2 H+ + NADPH + m-toluate  (cytosol)

6. 3-hydroxybenzaldehyde:NAD+ oxidoreductase, EC 1.2.1.28
   H2O + NAD + 3-Hydroxybenzaldehyde <-> 2 H+ + NADH + 3-Hydroxybenzoate  (cytosol)
   Genes: NODE_1_2214912_2216345

Genes: NODE_1_2214912_2216345, NODE_1_2214897_2216339